Pathway: Cysteine and methionine metabolism - Shewanella sp. H8
KEGG pathway sheh00270
Organism: Shewanella sp. H8 (Prokaryotes > Bacteria > other Gammaproteobacteria > Shewanella)
Projected from a reference pathway through KEGG orthologs, so not all of it need apply to this organism.
Class: Metabolism > Amino acid metabolism

Methionine biosynthesis, aspartate => homoserine => methionine (module M00017, complete in this genome)
1. L-Aspartate => 4-Phospho-L-aspartate. ATP + L-Aspartate <=> ADP + 4-Phospho-L-aspartate (R00480, EC 2.7.2.4). Catalysed by aspartate kinase: lysC (ABIS04_02560); bifunctional aspartokinase / homoserine dehydrogenase 1: thrA (ABIS04_04965); bifunctional aspartokinase / homoserine dehydrogenase 2: ABIS04_16970.
2. 4-Phospho-L-aspartate => L-Aspartate 4-semialdehyde. L-Aspartate 4-semialdehyde + Orthophosphate + NADP+ <=> 4-Phospho-L-aspartate + NADPH + H+ (R02291, EC 1.2.1.11). Catalysed by aspartate-semialdehyde dehydrogenase: ABIS04_12110.
3. L-Aspartate 4-semialdehyde <=> L-Homoserine. L-Homoserine + NAD+ <=> L-Aspartate 4-semialdehyde + NADH + H+ (R01773, EC 1.1.1.3). Catalysed by bifunctional aspartokinase / homoserine dehydrogenase 1: thrA; bifunctional aspartokinase / homoserine dehydrogenase 2: ABIS04_16970. Alternatively: L-Homoserine + NADP+ <=> L-Aspartate 4-semialdehyde + NADPH + H+ (R01775, EC 1.1.1.3). Catalysed by bifunctional aspartokinase / homoserine dehydrogenase 1: thrA; bifunctional aspartokinase / homoserine dehydrogenase 2: ABIS04_16970.
4. L-Homoserine <=> O-Succinyl-L-homoserine. Succinyl-CoA + L-Homoserine <=> CoA + O-Succinyl-L-homoserine (R01777, EC 2.3.1.46). Catalysed by homoserine O-succinyltransferase/O-acetyltransferase: metA (ABIS04_12410).
5. O-Succinyl-L-homoserine => L-Cystathionine. O-Succinyl-L-homoserine + L-Cysteine <=> L-Cystathionine + Succinate (R03260, EC 2.5.1.48). Catalysed by cystathionine gamma-synthase: metB (ABIS04_16975).
6. From the product of step 3: L-Homoserine => O-Phospho-L-homoserine. ATP + L-Homoserine <=> ADP + O-Phospho-L-homoserine (R01771, EC 2.7.1.39). Catalysed by homoserine kinase: thrB (ABIS04_04970).
7. O-Phospho-L-homoserine => L-Cystathionine. Reaction R13363. No gene is listed for this step.
8. L-Cystathionine => L-Homocysteine. L-Cystathionine + H2O <=> L-Homocysteine + Ammonia + Pyruvate (R01286, EC 4.4.1.13). Catalysed by cysteine-S-conjugate beta-lyase: ABIS04_07855.
9. L-Homocysteine => L-Methionine. 5-Methyltetrahydrofolate + L-Homocysteine <=> Tetrahydrofolate + L-Methionine (R00946, EC 2.1.1.13). Catalysed by 5-methyltetrahydrofolate--homocysteine methyltransferase: metH (ABIS04_14810). Alternatively: 5-Methyltetrahydropteroyltri-L-glutamate + L-Homocysteine <=> Tetrahydropteroyltri-L-glutamate + L-Methionine (R04405, EC 2.1.1.14). Catalysed by 5-methyltetrahydropteroyltriglutamate--homocysteine methyltransferase: metE (ABIS04_14970).

Cysteine biosynthesis, serine => cysteine (module M00021, complete in this genome)
1. L-Serine <=> O-Acetyl-L-serine. L-Serine + Acetyl-CoA <=> O-Acetyl-L-serine + CoA (R00586, EC 2.3.1.30). Catalysed by serine O-acetyltransferase: cysE (ABIS04_07335).
2. O-Acetyl-L-serine + Hydrogen sulfide => L-Cysteine. O-Acetyl-L-serine + Hydrogen sulfide <=> L-Cysteine + Acetate (R00897, EC 2.5.1.47). Catalysed by cysteine synthase: cysK (ABIS04_07050), ABIS04_10095.

Methionine salvage pathway (module M00034, partly present)
1. L-Methionine => S-Adenosyl-L-methionine. Orthophosphate + Diphosphate + S-Adenosyl-L-methionine <=> ATP + L-Methionine + H2O (R00177, EC 2.5.1.6). Catalysed by S-adenosylmethionine synthetase: metK (ABIS04_15500).
2. S-Adenosyl-L-methionine => S-Adenosylmethioninamine. S-Adenosyl-L-methionine + H+ <=> S-Adenosylmethioninamine + CO2 (R00178, EC 4.1.1.50). Catalysed by S-adenosylmethionine decarboxylase: ABIS04_07990.
3. S-Adenosylmethioninamine => 5'-Methylthioadenosine. S-Adenosylmethioninamine + Putrescine <=> 5'-Methylthioadenosine + Spermidine (R01920, EC 2.5.1.16). Catalysed by spermidine synthase: ABIS04_15775.
4. 5'-Methylthioadenosine => 5-Methylthio-D-ribose. 5'-Methylthioadenosine + H2O <=> Adenine + 5-Methylthio-D-ribose (R01401, EC 3.2.2.9). Catalysed by adenosylhomocysteine nucleosidase: ABIS04_04670.
5. 5-Methylthio-D-ribose => S-Methyl-5-thio-D-ribose 1-phosphate. Reaction R04143. No gene is listed for this step.
- Alternative to steps 4-5: 5'-Methylthioadenosine => S-Methyl-5-thio-D-ribose 1-phosphate. 5'-Methylthioadenosine + Orthophosphate <=> Adenine + S-Methyl-5-thio-D-ribose 1-phosphate (R01402, EC 2.4.2.28). Catalysed by purine-nucleoside/S-methyl-5'-thioadenosine phosphorylase / adenosine deaminase: pgeF (ABIS04_15385).
6. S-Methyl-5-thio-D-ribose 1-phosphate => S-Methyl-5-thio-D-ribulose 1-phosphate. Reaction R04420. No gene is listed for this step.
7. S-Methyl-5-thio-D-ribulose 1-phosphate => 2,3-Diketo-5-methylthiopentyl-1-phosphate. Reaction R07392. No gene is listed for this step.
8. 2,3-Diketo-5-methylthiopentyl-1-phosphate => 2-Hydroxy-3-keto-5-methylthiopentenyl-1-phosphate. Reaction R07393. No gene is listed for this step.
9. 2-Hydroxy-3-keto-5-methylthiopentenyl-1-phosphate => 1,2-Dihydroxy-5-(methylthio)pent-1-en-3-one. Reaction R07394. No gene is listed for this step.
- Alternative to steps 8-9: 2,3-Diketo-5-methylthiopentyl-1-phosphate => 1,2-Dihydroxy-5-(methylthio)pent-1-en-3-one. 2,3-Diketo-5-methylthiopentyl-1-phosphate + H2O <=> 1,2-Dihydroxy-5-(methylthio)pent-1-en-3-one + Orthophosphate (R07395, EC 3.1.3.77). Catalysed by enolase-phosphatase E1: mtnC (ABIS04_19230).
10. 1,2-Dihydroxy-5-(methylthio)pent-1-en-3-one => 4-Methylthio-2-oxobutanoic acid. Reaction R07364. No gene is listed for this step.
11. 4-Methylthio-2-oxobutanoic acid => L-Methionine. 4-Methylthio-2-oxobutanoic acid + L-Glutamate <=> L-Methionine + 2-Oxoglutarate (R07396, EC 2.6.1.57). Catalysed by aromatic-amino-acid transaminase: ABIS04_09450.

Cysteine biosynthesis, methionine => cysteine (module M00609, partly present)
1. L-Methionine => S-Adenosyl-L-methionine. Reaction R00177 (metK), as in step 1 of module M00034.
2. S-Adenosyl-L-methionine => S-Adenosyl-L-homocysteine. Reaction R10404. No gene is listed for this step.
3. S-Adenosyl-L-homocysteine => S-Ribosyl-L-homocysteine. S-Adenosyl-L-homocysteine + H2O <=> S-Ribosyl-L-homocysteine + Adenine (R00194, EC 3.2.2.9). Catalysed by adenosylhomocysteine nucleosidase: ABIS04_04670.
4. S-Ribosyl-L-homocysteine => L-Homocysteine. S-Ribosyl-L-homocysteine <=> (S)-4,5-Dihydroxypentane-2,3-dione + L-Homocysteine (R01291, EC 4.4.1.21). Catalysed by S-ribosylhomocysteine lyase: luxS (ABIS04_14435).
5. L-Homocysteine => L-Cystathionine. Reaction R10305. No gene is listed for this step.
6. L-Cystathionine <=> L-Cysteine. Reaction R01001. No gene is listed for this step.

Further reactions
- L-Methionine => Methanethiol. L-Methionine + H2O <=> Methanethiol + Ammonia + 2-Oxobutanoate (R00654, EC 4.4.1.11). Catalysed by methionine-gamma-lyase: megL (ABIS04_12245).
- Methanethiol => L-Methionine. O-Acetyl-L-homoserine + Methanethiol <=> L-Methionine + Acetate (R00651, EC 2.5.1.49). Catalysed by O-acetylhomoserine (thiol)-lyase: ABIS04_03420.
- L-Homoserine => O-Acetyl-L-homoserine. Acetyl-CoA + L-Homoserine <=> CoA + O-Acetyl-L-homoserine (R01776, EC 2.3.1.31). Catalysed by homoserine O-succinyltransferase/O-acetyltransferase: metA.
- O-Acetyl-L-homoserine => L-Homocysteine. O-Acetyl-L-homoserine + Hydrogen sulfide <=> L-Homocysteine + Acetate (R01287, EC 2.5.1.49). Catalysed by O-acetylhomoserine (thiol)-lyase: ABIS04_03420.
- O-Acetyl-L-homoserine => L-Homocysteine. O-Acetyl-L-homoserine + Thiosulfate + Thioredoxin + H+ <=> L-Homocysteine + Sulfite + Thioredoxin disulfide + Acetate (R02026). Catalysed by cystathionine gamma-synthase: metB; O-acetylhomoserine (thiol)-lyase: ABIS04_03420.
- O-Acetyl-L-homoserine => L-Cystathionine. O-Acetyl-L-homoserine + L-Cysteine <=> L-Cystathionine + Acetate (R03217, EC 2.5.1.48). Catalysed by cystathionine gamma-synthase: metB.
- O-Succinyl-L-homoserine => 2-Oxobutanoate. O-Succinyl-L-homoserine + H2O <=> 2-Oxobutanoate + Succinate + Ammonia (R00999, EC 2.5.1.48). Catalysed by cystathionine gamma-synthase: metB.
- 2-Oxobutanoate <=> (S)-2-Aminobutanoate. (S)-2-Aminobutanoate + 2-Oxoglutarate <=> 2-Oxobutanoate + L-Glutamate (R10991, EC 2.6.1.42). Catalysed by branched-chain amino acid aminotransferase: ABIS04_01890.
- (S)-2-Aminobutanoate => gamma-L-Glutamyl-L-2-aminobutyrate. ATP + L-Glutamate + (S)-2-Aminobutanoate <=> ADP + Orthophosphate + gamma-L-Glutamyl-L-2-aminobutyrate (R10993, EC 6.3.2.2). Catalysed by glutamate---cysteine ligase: gshA (ABIS04_13825).
- gamma-L-Glutamyl-L-2-aminobutyrate => Ophthalmate. ATP + gamma-L-Glutamyl-L-2-aminobutyrate + Glycine <=> ADP + Orthophosphate + Ophthalmate (R10994, EC 6.3.2.3). Catalysed by glutathione synthase: gshB (ABIS04_02595).
- O-Succinyl-L-homoserine => L-Homocysteine. O-Succinyl-L-homoserine + Hydrogen sulfide <=> L-Homocysteine + Succinate (R01288, EC 2.5.1.48). Catalysed by cystathionine gamma-synthase: metB.
- L-Cysteine <=> Pyruvate. L-Cysteine + H2O <=> Hydrogen sulfide + Pyruvate + Ammonia (R00782, EC 4.4.1.13). Catalysed by cysteine-S-conjugate beta-lyase: ABIS04_07855.
- 3-Sulfino-L-alanine => 3-Sulfinylpyruvate. 3-Sulfino-L-alanine + 2-Oxoglutarate <=> 3-Sulfinylpyruvate + L-Glutamate (R02619, EC 2.6.1.1). Catalysed by aspartate aminotransferase: ABIS04_08940.
- Mercaptopyruvate => Pyruvate. Mercaptopyruvate + Thioredoxin <=> Hydrogen sulfide + Pyruvate + Thioredoxin disulfide (R03105, EC 2.8.1.2). Catalysed by thiosulfate/3-mercaptopyruvate sulfurtransferase: ABIS04_04440.
- L-Cysteine <=> Mercaptopyruvate. L-Cysteine + 2-Oxoglutarate <=> Mercaptopyruvate + Glutamate (R00896, EC 2.6.1.1). Catalysed by aspartate aminotransferase: ABIS04_08940.
- L-Cysteate <=> 3-Sulfopyruvate. L-Cysteate + 2-Oxoglutarate <=> 3-Sulfopyruvate + L-Glutamate (R02433, EC 2.6.1.1). Catalysed by aspartate aminotransferase: ABIS04_08940.
- L-Cystine => Thiocysteine. L-Cystine + H2O <=> Pyruvate + Ammonia + Thiocysteine (R02408, EC 4.4.1.13). Catalysed by cysteine-S-conjugate beta-lyase: ABIS04_07855.
- L-Serine => Dehydroalanine. L-Serine <=> Dehydroalanine + H2O (R00590, EC 4.3.1.17). Catalysed by L-serine dehydratase: ABIS04_11290.
- O-Phospho-L-serine <=> 3-Phosphonooxypyruvate. O-Phospho-L-serine + 2-Oxoglutarate <=> 3-Phosphonooxypyruvate + L-Glutamate (R04173, EC 2.6.1.52). Catalysed by phosphoserine aminotransferase: serC (ABIS04_08915).
- 3-Phosphonooxypyruvate <=> 3-Phospho-D-glycerate. 3-Phospho-D-glycerate + NAD+ <=> 3-Phosphonooxypyruvate + NADH + H+ (R01513, EC 1.1.1.95). Catalysed by D-3-phosphoglycerate dehydrogenase / 2-oxoglutarate reductase: serA (ABIS04_02720).
- O-Phospho-L-serine => L-Cysteine. O-Phospho-L-serine + Hydrogen sulfide <=> L-Cysteine + Orthophosphate (R07274, EC 2.5.1.47). Catalysed by cysteine synthase: cysK, ABIS04_10095.
- L-Methionine S-oxide => L-Methionine. L-Methionine + Thioredoxin disulfide + H2O <=> L-Methionine S-oxide + Thioredoxin (R02025, EC 1.8.4.14). Catalysed by L-methionine (R)-S-oxide reductase: ABIS04_10630.
- (2R)-3-Sulfolactate <=> 3-Sulfopyruvate. (2R)-3-Sulfolactate + NAD+ <=> 3-Sulfopyruvate + NADH + H+ (R07136, EC 1.1.1.37). Catalysed by malate dehydrogenase: mdh (ABIS04_03390).

Modules complete in this genome
- Cysteine biosynthesis, serine => cysteine (M00021)
- Methionine biosynthesis, aspartate => homoserine => methionine (M00017)
